Glycerolipid metabolism - Enterobacter cloacae subsp. dissolvens SDM
KEGG pathway enl00561
Organism: Enterobacter cloacae subsp. dissolvens SDM (Prokaryotes > Bacteria > Enterobacteria > Enterobacter)
The steps and any description are KEGG's general ones. This genome's genes are matched to them by orthology.
Only part of this genome's gene assignments is listed here.
Class: Metabolism > Lipid metabolism

Reactions
* sn-Glycerol 3-phosphate => 1-Acyl-sn-glycerol 3-phosphate. sn-Glycerol 3-phosphate + Acyl-CoA <=> 1-Acyl-sn-glycerol 3-phosphate + CoA (R00851, EC 2.3.1.15). Catalysed by glycerol-3-phosphate O-acyltransferase: A3UG_01470.
* 1,2-Diacyl-sn-glycerol => Phosphatidate. ATP + 1,2-Diacyl-sn-glycerol <=> ADP + Phosphatidate (R02240, EC 2.7.1.107). Catalysed by diacylglycerol kinase (ATP): A3UG_01475.
* Digalactosyl-diacylglycerol => 1,2-Diacyl-3-beta-D-galactosyl-sn-glycerol. Digalactosyl-diacylglycerol + H2O <=> 1,2-Diacyl-3-beta-D-galactosyl-sn-glycerol + D-Galactose (R04470, EC 3.2.1.22). Catalysed by alpha-galactosidase: A3UG_22595.
* Glycerol <=> Glycerone. Glycerol + NAD+ <=> Glycerone + NADH + H+ (R01034, EC 1.1.1.6). Catalysed by glycerol dehydrogenase: gldA (A3UG_22380).
* Glycerone => Glycerone phosphate. ATP + Glycerone <=> ADP + Glycerone phosphate (R01011, EC 2.7.1.29). Catalysed by glycerone kinase: A3UG_20380.
* D-Glyceraldehyde <=> D-Glycerate. D-Glyceraldehyde + NAD+ + H2O <=> D-Glycerate + NADH + H+ (R01752, EC 1.2.1.3). Catalysed by aldehyde dehydrogenase (NAD+): A3UG_02880.
* D-Glycerate => 2-Phospho-D-glycerate. D-Glycerate + ATP <=> 2-Phospho-D-glycerate + ADP (R08572, EC 2.7.1.165). Catalysed by glycerate 2-kinase: A3UG_18125.
